Purine metabolism in Roseobacter litoralis Och 149
Subsystem of KBase model GCF_000154785.2, a genome-scale metabolic model of Roseobacter litoralis Och 149. It holds 64 reactions and 63 genes.
The model file names no subsystems; reactions are grouped by the subsystem or pathway that their identifiers have in BiGG, VMH, KEGG or MetaCyc, so a group may be only a fragment of its pathway.

1. guanosine-3',5'-bis(diphosphate) 3'-diphosphohydrolase, EC 3.1.7.2
   H2O + Guanosine 3',5'-bis(diphosphate) => PPi + GDP  (cytosol)
   Genes: RLO149_RS16650

2. (S)-ureidoglycolate amidohydrolase (decarboxylating), EC 3.5.1.116, 3.5.3.19
   H2O + 2 H+ + Ureidoglycolate => CO2 + 2 NH3 + Glyoxalate  (cytosol)
   Genes: RLO149_RS01600

3. ATP:AMP phosphotransferase, EC 2.7.4.3
   ATP + AMP + H+ <=> 2 ADP  (cytosol)
   Genes: RLO149_RS16280 and RLO149_RS01535

4. (S)(+)-Allantoin racemase, EC 5.1.99.3
   Allantoin <=> (R)-Allantoin  (cytosol)
   Genes: RLO149_RS12895 and RLO149_RS08335

5. AMP phosphoribohydrolase, EC 3.2.2.4
   H2O + AMP <=> ribose-5-phosphate + Adenine  (cytosol)
   Genes: RLO149_RS00330

6. Adenine aminohydrolase, EC 3.5.4.2
   H2O + H+ + Adenine => NH3 + HYXN  (cytosol)
   Genes: RLO149_RS00335

7. IMP:diphosphate phospho-D-ribosyltransferase, EC 2.4.2.8
   PRPP + HYXN => PPi + H+ + IMP  (cytosol)
   Genes: RLO149_RS08670

8. IMP:L-aspartate ligase (GDP-forming), EC 6.3.4.4
   GTP + L-Aspartate + IMP => Phosphate + GDP + 2 H+ + Adenylosuccinate  (cytosol)
   Genes: RLO149_RS04855

9. N6-(1,2-dicarboxyethyl)AMP AMP-lyase (fumarate-forming), EC 4.3.2.2
   Adenylosuccinate <=> AMP + Fumarate  (cytosol)
   Genes: RLO149_RS09695

10. 1-(5'-Phosphoribosyl)-5-amino-4-(N-succinocarboxamide)-imidazole AMP-lyase, EC 4.3.2.2
   SAICAR <=> H+ + Fumarate + AICAR  (cytosol)
   Genes: RLO149_RS09695

11. 10-Formyltetrahydrofolate:5'-phosphoribosyl-5-amino-4-imidazolecarboxamide formyltransferase, EC 2.1.2.3
   10-Formyltetrahydrofolate + AICAR <=> Tetrahydrofolate + FAICAR  (cytosol)
   Genes: RLO149_RS18840

12. 10-Formyltetrahydrofolate:5'-phosphoribosylglycinamide formyltransferase, EC 2.1.2.2
   10-Formyltetrahydrofolate + GAR <=> H+ + Tetrahydrofolate + N-Formyl-GAR  (cytosol)
   Genes: RLO149_RS10995

13. 5'-Phosphoribosylformylglycinamide:L-glutamine amido-ligase (ADP-forming), EC 6.3.5.3
   H2O + ATP + L-Glutamine + N-Formyl-GAR => ADP + Phosphate + L-Glutamate + H+ + 5'-Phosphoribosylformylglycinamidine  (cytosol)
   Genes: RLO149_RS10945 and RLO149_RS11900 and RLO149_RS10950

14. 2-(Formamido)-N1-(5-phosphoribosyl)acetamidine cyclo-ligase (ADP-forming), EC 6.3.3.1
   ATP + 5'-Phosphoribosylformylglycinamidine <=> ADP + Phosphate + H+ + AIR  (cytosol)
   Genes: RLO149_RS11000

15. IMP 1,2-hydrolase (decyclizing), EC 2.1.2.3, 3.5.4.10
   H2O + IMP <=> FAICAR  (cytosol)
   Genes: RLO149_RS18840

16. Inosine 5'-monophosphate phosphohydrolase, EC 3.1.3.5, 3.1.3.99
   H2O + IMP => Phosphate + Inosine  (cytosol)
   Genes: RLO149_RS02360

17. inosine:phosphate alpha-D-ribosyltransferase, EC 2.4.2.1, 2.4.2.15
   Phosphate + Inosine <=> HYXN + Ribose 1-phosphate  (cytosol)
   Genes: RLO149_RS14950

18. hypoxanthine:NAD+ oxidoreductase, EC 1.17.1.4
   H2O + NAD + HYXN <=> NADH + H+ + XAN  (cytosol)
   Genes: (RLO149_RS15415 and RLO149_RS01985) or (RLO149_RS15420 and RLO149_RS01990) or (RLO149_RS15415 and RLO149_RS01990)

19. xanthine:NAD+ oxidoreductase, EC 1.1.1.204, 1.17.1.4
   H2O + NAD + XAN => NADH + H+ + Urate  (cytosol)
   Genes: RLO149_RS15415 and RLO149_RS01990 and RLO149_RS01985 and RLO149_RS15420

20. Xanthosine ribohydrolase, EC 3.2.2.1, 3.2.2.8
   H2O + Xanthosine <=> D-Ribose + XAN  (cytosol)
   Genes: RLO149_RS11465

21. Adenosine ribohydrolase, EC 3.2.2.1, 3.2.2.7, 3.2.2.8
   H2O + Adenosine <=> D-Ribose + Adenine  (cytosol)
   Genes: RLO149_RS11465

22. Inosine ribohydrolase, EC 3.2.2.1, 3.2.2.2, 3.2.2.8
   H2O + Inosine <=> D-Ribose + HYXN  (cytosol)
   Genes: RLO149_RS11465

23. Guanosine ribohydrolase, EC 3.2.2.1, 3.2.2.8
   H2O + Guanosine <=> D-Ribose + Guanine  (cytosol)
   Genes: RLO149_RS11465

24. guanosine:phosphate alpha-D-ribosyltransferase, EC 2.4.2.1, 2.4.2.15
   Phosphate + Guanosine <=> Guanine + Ribose 1-phosphate  (cytosol)
   Genes: RLO149_RS14950

25. GMP:diphosphate 5-phospho-alpha-D-ribosyltransferase, EC 2.4.2.22, 2.4.2.7, 2.4.2.8
   PRPP + Guanine => PPi + H+ + GMP  (cytosol)
   Genes: RLO149_RS08670 or RLO149_RS11755

26. Guanosine 5'-monophosphate phosphohydrolase, EC 3.1.3.5
   H2O + GMP => Phosphate + Guanosine  (cytosol)
   Genes: RLO149_RS02360

27. ATP:GMP phosphotransferase, EC 2.7.4.8
   ATP + H+ + GMP <=> ADP + GDP  (cytosol)
   Genes: RLO149_RS08145 and RLO149_RS09345

28. Deoxyguanosine:orthophosphate ribosyltransferase, EC 2.4.2.1, 2.4.2.4
   Phosphate + Deoxyguanosine <=> Guanine + deoxyribose-1-phosphate  (cytosol)
   Genes: RLO149_RS14950

29. Guanine aminohydrolase, EC 3.5.4.3
   H2O + H+ + Guanine => NH3 + XAN  (cytosol)
   Genes: RLO149_RS05545 and RLO149_RS05550

30. XMP:pyrophosphate phosphoribosyltransferase, EC 2.4.2.22, 2.4.2.8
   PRPP + XAN => PPi + H+ + XMP  (cytosol)
   Genes: RLO149_RS08670 or RLO149_RS11755

31. Xanthosine 5'-phosphate phosphohydrolase, EC 3.1.3.5
   H2O + XMP => Phosphate + Xanthosine  (cytosol)
   Genes: RLO149_RS02360

32. Xanthosine:orthophosphate ribosyltransferase, EC 2.4.2.-, 2.4.2.1
   Phosphate + Xanthosine <=> XAN + Ribose 1-phosphate  (cytosol)
   Genes: RLO149_RS14950

33. Adenosine:phosphate alpha-D-ribosyltransferase, EC 2.4.2.1
   Phosphate + Adenosine <=> Adenine + Ribose 1-phosphate  (cytosol)
   Genes: RLO149_RS14950

34. AMP:diphosphate phospho-D-ribosyltransferase, EC 2.4.2.7, 2.4.2.8
   PRPP + Adenine => PPi + AMP + H+  (cytosol)
   Genes: RLO149_RS06200 and RLO149_RS10160

35. Deoxyadenosine:orthophosphate ribosyltransferase, EC 2.4.2.1
   Phosphate + Deoxyadenosine <=> Adenine + deoxyribose-1-phosphate  (cytosol)
   Genes: RLO149_RS14950

36. Deoxyinosine:orthophosphate ribosyltransferase, EC 2.4.2.1, 2.4.2.4
   Phosphate + Deoxyinosine <=> HYXN + deoxyribose-1-phosphate  (cytosol)
   Genes: RLO149_RS14950

37. IMP:NAD+ oxidoreductase, EC 1.1.1.205
   H2O + NAD + IMP <=> NADH + H+ + XMP  (cytosol)
   Genes: RLO149_RS08930

38. Xanthosine-5'-phosphate:L-glutamine amido-ligase (AMP-forming), EC 6.3.5.2
   H2O + ATP + L-Glutamine + XMP => PPi + AMP + L-Glutamate + 3 H+ + GMP  (cytosol)

39. 1-(5-Phospho-D-ribosyl)-5-amino-4-imidazolecarboxylate carboxy-lyase, EC 4.1.1.21
   H+ + 5'-Phosphoribosyl-4-carboxy-5-aminoimidazole => CO2 + AIR  (cytosol)
   Genes: (RLO149_RS13190 and RLO149_RS13185) or RLO149_RS13190 or RLO149_RS13185

40. 2'-Deoxyguanosine 5'-monophosphate phosphohydrolase, EC 3.1.3.5
   H2O + dGMP => Phosphate + Deoxyguanosine  (cytosol)
   Genes: RLO149_RS02360

41. (S)-Ureidoglycolate:NADP+ oxidoreductase, EC 1.1.1.154
   NADP + Ureidoglycolate <=> NADPH + H+ + Oxalurate  (cytosol)
   Genes: RLO149_RS05750

42. (S)-Ureidoglycolate:NAD+ oxidoreductase, EC 1.1.1.154, 1.1.1.350
   NAD + Ureidoglycolate <=> NADH + H+ + Oxalurate  (cytosol)
   Genes: RLO149_RS05750

43. rxn04457
   5-Hydroxy-2-oxo-4-ureido-2,5-dihydro-1H-imidazole-5-carboxylate => CO2 + (R)-Allantoin  (cytosol)

44. 5-phosphoribosylamine:diphosphate phospho-alpha-D-ribosyltransferase (glutamate-amidating), EC 2.4.2.14
   H2O + L-Glutamine + PRPP => PPi + L-Glutamate + H+ + 5-Phosphoribosylamine  (cytosol)
   Genes: RLO149_RS11970

45. 5-Phospho-D-ribosylamine:glycine ligase (ADP-forming), EC 6.3.4.13
   ATP + Glycine + 5-Phosphoribosylamine => ADP + Phosphate + H+ + GAR  (cytosol)
   Genes: RLO149_RS04935

46. ATP:GDP phosphotransferase, EC 2.7.4.6
   ATP + GDP <=> ADP + GTP  (cytosol)
   Genes: RLO149_RS11345

47. Adenosine 5'-monophosphate phosphohydrolase, EC 3.1.3.5
   H2O + AMP => Phosphate + Adenosine  (cytosol)
   Genes: RLO149_RS02360

48. ATP:(d)GMP phosphotransferase, EC 2.7.4.12, 2.7.4.8
   ATP + H+ + dGMP <=> ADP + dGDP  (cytosol)
   Genes: RLO149_RS08145 and RLO149_RS09345

49. ATP:dGDP phosphotransferase, EC 2.7.4.6
   ATP + dGDP <=> ADP + dGTP  (cytosol)
   Genes: RLO149_RS11345

50. 1-(5-Phosphoribosyl)-5-amino-4-carboxyimidazole:L-aspartate ligase (ADP-forming), EC 6.3.2.6
   ATP + L-Aspartate + 5'-Phosphoribosyl-4-carboxy-5-aminoimidazole => ADP + Phosphate + H+ + SAICAR  (cytosol)
   Genes: RLO149_RS10955

51. ATP:IDP phosphotransferase, EC 2.7.4.6
   ATP + IDP <=> ADP + ITP  (cytosol)
   Genes: RLO149_RS11345

52. ADPribose ribophosphohydrolase, EC 3.6.1.-, 3.6.1.13, 3.6.1.21
   H2O + ADPribose => AMP + 2 H+ + ribose-5-phosphate  (cytosol)
   Genes: RLO149_RS10805 and RLO149_RS19735

53. ATP:GTP 3'-diphosphotransferase, EC 2.7.6.5
   ATP + GTP <=> AMP + 2 H+ + Guanosine 5'-triphosphate,3'-diphosphate  (cytosol)
   Genes: RLO149_RS16650

54. ATP diphosphate-lyase (cyclizing; 3',5'-cyclic-AMP-forming), EC 4.6.1.1
   ATP => PPi + H+ + cAMP  (cytosol)
   Genes: (RLO149_RS07315 and RLO149_RS11230 and RLO149_RS10715 and RLO149_RS19905 and RLO149_RS13690 and RLO149_RS13635 and RLO149_RS13660) or (RLO149_RS07315 and RLO149_RS11230 and RLO149_RS10715 and RLO149_RS19905 and RLO149_RS13690 and RLO149_RS13635 and RLO149_RS13660)

55. Urea amidohydrolase, EC 3.5.1.5
   H2O + 2 H+ + Urea => CO2 + 2 NH3  (cytosol)
   Genes: (RLO149_RS03185 and RLO149_RS13790 and RLO149_RS13785 and RLO149_RS03170 and RLO149_RS03190) or (RLO149_RS13795 and RLO149_RS03155 and RLO149_RS03195 and RLO149_RS13775 and RLO149_RS13780 and RLO149_RS13800 and RLO149_RS03150 and RLO149_RS03160)

56. ATP:dAMP phosphotransferase, EC 2.7.4.11, 2.7.4.3
   ATP + H+ + dAMP <=> ADP + dADP  (cytosol)
   Genes: RLO149_RS01535 and RLO149_RS16280

57. ATP:dADP phosphotransferase, EC 2.7.4.6
   ATP + dADP <=> ADP + dATP  (cytosol)
   Genes: RLO149_RS11345

58. 2',3'-Cyclic AMP 3'-nucleotidohydrolase, EC 3.1.4.16
   H2O + 2',3'-Cyclic AMP => H+ + 3'-AMP  (cytosol)
   Genes: RLO149_RS17135

59. 2',3'-Cyclic GMP 3'-nucleotidohydrolase, EC 3.1.4.16
   H2O + 2',3'-Cyclic GMP => H+ + Gp  (cytosol)
   Genes: RLO149_RS17135

60. 2'-Deoxyadenosine 5'-monophosphate phosphohydrolase, EC 3.1.3.5
   H2O + dAMP => Phosphate + Deoxyadenosine  (cytosol)
   Genes: RLO149_RS02360

61. ATP:sulfate adenylyltransferase, EC 2.7.7.4
   ATP + Sulfate => PPi + APS  (cytosol)

62. ATP:adenylylsulfate 3'-phosphotransferase, EC 2.7.1.25
   ATP + APS <=> ADP + 3-phosphoadenylylsulfate + H+  (cytosol)
   Genes: RLO149_RS22635

63. 2'-Deoxyguanosine 5'-triphosphate:oxydized-thioredoxin 2'-oxidoreductase, EC 1.17.4.2
   GTP + trdrd => H2O + dGTP + trdox  (cytosol)

64. 2'-Deoxyadenosine 5'-triphosphate:oxydized-thioredoxin 2'-oxidoreductase, EC 1.17.4.2
   ATP + trdrd => H2O + dATP + trdox  (cytosol)